One subsystem of Path2Models BMID000000141931, a genome-scale metabolic model of Gallionella capsiferriformans (strain ES-2): 33 reactions and 51 genes.
The model assigns no subsystems; reactions are grouped by the KEGG pathway of their KEGG reaction, so a group may be only a fragment of its pathway. Arrows are two-way because the pipeline did not curate directions.

1. ATP:acetate phosphotransferase, EC 2.7.2.1, 2.7.2.15
   acetyl phosphate(2-) + ADP ⇌ acetate + ATP  (intracellular)
   Genes: Galf_1758 or MetaCyc_GHXI_1809_MONOMER
   KEGG R00315

2. ATP:acetate adenylyltransferase, EC 6.2.1.1
   H(+) + acetate + ATP ⇌ diphosphate(3-) + acetyl AMP  (intracellular)
   Genes: Galf_2208
   KEGG R00316

3. acetyl adenylate:CoA acetyltransferase, EC 6.2.1.1
   H(+) + AMP + acetyl-CoA(4-) ⇌ CoA + acetyl AMP  (intracellular)
   Genes: Galf_2208
   KEGG R00236

4. diphosphate:acetate phosphotransferase, EC 2.7.2.12
   acetyl phosphate(2-) + phosphate ⇌ diphosphate(3-) + acetate  (intracellular)
   Genes: Galf_1758
   KEGG R00320

5. Acetate:CoA ligase (ADP-forming), EC 6.2.1.13
   CoA + acetate + ATP ⇌ acetyl-CoA(4-) + ADP + phosphate  (intracellular)
   Genes: Galf_2208 or MetaCyc_GHXI_1417_MONOMER
   KEGG R00229

6. acetyl-CoA:enzyme N6-(dihydrolipoyl)lysine S-acetyltransferase, EC 2.3.1.12
   dihydrolipoylprotein + acetyl-CoA(4-) ⇌ CoA + [Dihydrolipoyllysine-residue acetyltransferase] S-acetyldihydrolipoyllysine  (intracellular)
   Genes: Galf_2671 or Galf_0424 or Galf_2670 or Galf_0060 or Galf_0061 or Galf_0062
   KEGG R02569

7. R03270, EC 1.2.4.1
   H(+) + [Dihydrolipoyllysine-residue acetyltransferase] S-acetyldihydrolipoyllysine + Thiamine diphosphate ⇌ 2-Hydroxyethyl-ThPP + Enzyme N6-(lipoyl)lysine  (intracellular)
   Genes: Galf_2670 or Galf_0424 or Galf_2671 or Galf_0060 or Galf_0061 or Galf_0062
   KEGG R03270

8. pyruvate:thiamin diphosphate acetaldehydetransferase (decarboxylating), EC 1.2.4.1, 2.2.1.6, 4.1.1.1
   H(+) + H(+) + pyruvate + Thiamine diphosphate ⇌ CO(2) + 2-Hydroxyethyl-ThPP  (intracellular)
   Genes: Galf_2670 or Galf_2517 or Galf_2518 or Galf_2847 or Galf_0424 or Galf_2671 or Galf_0060 or Galf_0061 or Galf_0062
   KEGG R00014

9. pyruvate:ferredoxin 2-oxidoreductase (CoA-acetylating), EC 1.2.7.-, 1.2.7.1
   H(+) + CO(2) + reduced ferredoxin + acetyl-CoA(4-) ⇌ CoA + oxidized ferredoxin + pyruvate  (intracellular)
   Genes: Galf_0060 or Galf_0061 or Galf_0062 or Galf_0424 or Galf_0602 or Galf_1644 or Galf_2670 or Galf_2671 or MetaCyc_GHXI_62_MONOMER
   KEGG R01196

10. ATP:pyruvate 2-O-phosphotransferase, EC 2.7.1.40
   pyruvate + ATP ⇌ H(+) + ADP + phosphoenolpyruvate  (intracellular)
   Genes: Galf_0031 or Galf_1398 or Galf_2563 or MetaCyc_GHXI_31_MONOMER
   KEGG R00200

11. phosphate:oxaloacetate carboxy-lyase (adding phosphate;phosphoenolpyruvate-forming), EC 4.1.1.31
   H(+) + oxaloacetate + phosphate ⇌ CO(2) + H2O + phosphoenolpyruvate  (intracellular)
   Genes: Galf_2512
   KEGG R00345

12. (S)-Malate:NADP+ oxidoreductase(oxaloacetate-decarboxylating), EC 1.1.1.38, 1.1.1.39, 1.1.1.40, 4.1.1.3
   CO(2) + pyruvate + NADPH ⇌ NADP(+) + (S)-malate  (intracellular)
   Genes: Galf_2598 or MetaCyc_GHXI_1366_MONOMER
   KEGG R00216

13. (S)-malate hydro-lyase (fumarate-forming), EC 4.2.1.2
   H2O + fumarate(2-) ⇌ (S)-malate  (intracellular)
   Genes: Galf_1175 or Galf_2059 or MetaCyc_GHXI_2114_MONOMER
   KEGG R01082

14. (S)-malate:NAD+ oxidoreductase, EC 1.1.1.299, 1.1.1.37, 1.1.1.38
   H(+) + NADH(2-) + oxaloacetate ⇌ NAD(+) + (S)-malate  (intracellular)
   Genes: Galf_1330 or MetaCyc_GHXI_98_MONOMER
   KEGG R00342

15. (S)-Malate:(acceptor) oxidoreductase, EC 1.1.5.4, 1.1.99.16
   H(+) + FAD + (S)-malate ⇌ H(+) + FADH2 + oxaloacetate  (intracellular)
   Genes: Galf_0098
   KEGG R01257

16. ATP:oxaloacetate carboxy-lyase (transphosphorylating;phosphoenolpyruvate-forming), EC 4.1.1.49
   CO(2) + ADP + phosphoenolpyruvate ⇌ ATP + oxaloacetate  (intracellular)
   Genes: Galf_2512
   KEGG R00341

17. GTP:oxaloacetate carboxy-lyase (adding GTP;phosphoenolpyruvate-forming), EC 4.1.1.32
   H(+) + oxaloacetate + GTP ⇌ CO(2) + GDP(2-) + phosphoenolpyruvate  (intracellular)
   Genes: Galf_2512
   KEGG R00431

18. (S)-malate:NAD+ oxidoreductase (decarboxylating), EC 1.1.1.38, 1.1.1.39, 1.1.1.40, 4.1.1.3
   NAD(+) + (S)-malate ⇌ NADH(2-) + CO(2) + pyruvate  (intracellular)
   Genes: Galf_2598 or MetaCyc_GHXI_1366_MONOMER
   KEGG R00214

19. ITP:oxaloacetate carboxy-lyase (adding ITP; phosphoenolpyruvate-forming), EC 4.1.1.32, 4.1.1.49
   H(+) + CO(2) + phosphoenolpyruvate + IDP ⇌ ITP(3-) + oxaloacetate  (intracellular)
   Genes: Galf_2512
   KEGG R00726

20. (S)-malate:NADP+ oxidoreductase, EC 1.1.1.299, 1.1.1.82
   H(+) + oxaloacetate + NADPH ⇌ NADP(+) + (S)-malate  (intracellular)
   Genes: Galf_1330 or MetaCyc_GHXI_1366_MONOMER
   KEGG R00343

21. enzyme N6-(dihydrolipoyl)lysine:NAD+ oxidoreductase, EC 1.8.1.4
   H(+) + NADH(2-) + Enzyme N6-(lipoyl)lysine ⇌ dihydrolipoylprotein + NAD(+)  (intracellular)
   Genes: Galf_0424 or Galf_1337 or Galf_1338 or Galf_2670 or Galf_2671 or Galf_0060 or Galf_0061 or Galf_0062
   KEGG R07618

22. acetaldehyde:NAD+ oxidoreductase (CoA-acetylating), EC 1.2.1.10
   H(+) + NADH(2-) + acetyl-CoA(4-) ⇌ CoA + acetaldehyde + NAD(+)  (intracellular)
   KEGG R00228

23. (S)-Lactate:NAD+ oxidoreductase, EC 1.1.1.27
   H(+) + NADH(2-) + pyruvate ⇌ (S)-lactate + NAD(+)  (intracellular)
   KEGG R00703

24. (R)-Lactate:NAD+ oxidoreductase, EC 1.1.1.28
   H(+) + NADH(2-) + pyruvate ⇌ (R)-lactate + NAD(+)  (intracellular)
   Genes: MetaCyc_GHXI_2989_MONOMER
   KEGG R00704

25. (R)-S-Lactoylglutathione hydrolase, EC 3.1.2.6
   H(+) + (R)-lactate + glutathione ⇌ (R)-S-lactoylglutathionate(1-) + H2O  (intracellular)
   Genes: Galf_1340 or MetaCyc_GHXI_1376_MONOMER
   KEGG R01736

26. (R)-S-Lactoylglutathione methylglyoxal-lyase (isomerizing), EC 4.4.1.5
   methylglyoxal + glutathione ⇌ (R)-S-lactoylglutathionate(1-)  (intracellular)
   Genes: Galf_0150 or MetaCyc_GHXI_150_MONOMER
   KEGG R02530

27. ATP:pyruvate,water phosphotransferase, EC 2.7.9.2
   H2O + pyruvate + ATP ⇌ 2 H(+) + AMP + phosphoenolpyruvate + phosphate  (intracellular)
   Genes: Galf_2563 or Galf_0031 or MetaCyc_GHXI_2620_MONOMER
   KEGG R00199

28. NTP:pyruvate O2-phosphotransferase, EC 2.7.1.40
   pyruvate + ribonucleoside triphosphate ⇌ ribonucleoside diphosphate + phosphoenolpyruvate  (intracellular)
   Genes: Galf_0031 or Galf_2563
   KEGG R02320

29. Acetyl-CoA:formate C-acetyltransferase, EC 1.97.1.4, 2.3.1.54
   CoA + pyruvate ⇌ acetyl-CoA(4-) + formate  (intracellular)
   Genes: Galf_0602 or Galf_1644 or Galf_0060 or Galf_0061 or Galf_0062 or Galf_0424 or Galf_2670 or Galf_2671 or MetaCyc_GHXI_622_MONOMER or MetaCyc_GHXI_1691_MONOMER
   KEGG R00212

30. acetyl-CoA:3-methyl-2-oxobutanoate C-acetyltransferase (thioester-hydrolysing, carboxymethyl-forming), EC 2.3.3.13, 4.1.3.12
   H2O + acetyl-CoA(4-) + 3-methyl-2-oxobutanoate ⇌ H(+) + CoA + (2S)-2-isopropylmalate(2-)  (intracellular)
   Genes: Galf_0349 or Galf_2514 or MetaCyc_GHXI_2571_MONOMER
   KEGG R01213

31. Acetyl-CoA:carbon-dioxide ligase (ADP-forming), EC 6.4.1.2
   H(+) + malonyl-CoA(5-) + ADP + phosphate ⇌ acetyl-CoA(4-) + ATP + bicarbonate  (intracellular)
   Genes: Galf_0501 or Galf_1401 or Galf_2880 or Galf_2882
   KEGG R00742

32. acetyl-CoA:phosphate acetyltransferase, EC 2.3.1.8
   CoA + acetyl phosphate(2-) ⇌ acetyl-CoA(4-) + phosphate  (intracellular)
   Genes: MetaCyc_GHXI_2657_MONOMER
   KEGG R00230

33. Succinate:ubiquinone oxidoreductase, EC 1.3.5.1
   succinate(2-) + Ubiquinone ⇌ Ubiquinol + fumarate(2-)  (intracellular)
   Genes: Galf_1331 or Galf_1332 or Galf_1333 or Galf_1334
   KEGG R02164

Subsystem: Pyruvate metabolism